decaprenoxanthin diglucoside biosynthesis in an organism or community that the file does not name
Subsystem of Generated from BioCyc Pathway/Genome Database (bernardnguyen/RetSynth), a genome-scale metabolic model of an organism or community that the file does not name. It holds 4 reactions and 3 genes.

reaction | equation | compartment | EC | gene rule | PMID
RXN18HP-8 | all-trans-lycopene + dimethylallyl diphosphate + a reduced electron acceptor + oxygen -> nonaflavuxanthin + diphosphate + an oxidized electron acceptor + H2O | CCO-CYTOSOL | - | - | -
RXN18HP-9 | nonaflavuxanthin + dimethylallyl diphosphate + a reduced electron acceptor + oxygen -> flavuxanthin + diphosphate + an oxidized electron acceptor + H2O | CCO-CYTOSOL | - | - | -
RXN18HP-6 | flavuxanthin -> decaprenoxanthin | CCO-CYTOSOL | - | Cgl0621 and Cgl0622 | -
RXN18HP-7 | decaprenoxanthin + 2 a glucosylated D-glucose acceptor -> decaprenoxanthin diglucoside + 2 a non glucosylated D-glucose acceptor | CCO-CYTOSOL | - | Cgl0631 | -

Genes: Cgl0631, Cgl0621, Cgl0622